One subsystem of 1122979.3 (emmamglass/bacterialvaginosis_interactions), a genome-scale metabolic model of Prevotella amnii DSM 23384 = JCM 14753: 9 reactions and 11 genes.
The model file names no subsystems; reactions are grouped by the subsystem or pathway that their identifiers have in BiGG, VMH, KEGG or MetaCyc, so a group may be only a fragment of its pathway.
Identifiers like siu:SII_1439 are KEGG genes, often of other species, which seem to stand in for this genome's matching genes.

1. N-Succinyl-LL-2,6-diaminoheptanedioate amidohydrolase, EC 3.5.1.18
   N-Succinyl-L-2,6-diaminopimelate + H2O <=> Succinate + LL-2,6-Diaminopimelate  (cytosol)
   Genes: siu:SII_1439

2. N6-(L-1,3-Dicarboxypropyl)-L-Lysine:Nad+ Oxidoreductase (L-Lysine-Forming), EC 1.5.1.7
   Saccharopine + H2O + NAD <=> 2-Oxoglutarate + L-Lysine + NADH + H+  (cytosol)
   Genes: pit:PIN17_A1064

3. 2-Aminoadipic Aminotransferase, EC 2.6.1.39
   L-2-Aminoadipate + 2-Oxoglutarate <=> 2-Oxoadipate + L-Glutamate  (cytosol)
   Genes: hhl:Halha_1641

4. meso-2,6-diaminoheptanedioate:NADP+ oxidoreductase (deaminating), EC 1.4.1.16
   meso-2,6-Diaminopimelate + H2O + NADP <=> L-2-Amino-6-oxopimelate + NADPH + NH3 + H+  (cytosol)
   Genes: pit:PIN17_A1039

5. (S)-2,3,4,5-tetrahydropyridine-2,6-dicarboxylate:NAD(P)+ oxidoreductase, EC 1.3.1.26
   tetrahydrodipicolinate + NAD <=> Dihydrodipicolinate + NADH + H+  (cytosol)
   Genes: pdn:HMPREF9137_0605

6. (S)-2,3,4,5-tetrahydropyridine-2,6-dicarboxylate:NAD(P)+ oxidoreductase, EC 1.3.1.26
   NADP + tetrahydrodipicolinate <=> NADPH + H+ + Dihydrodipicolinate  (cytosol)
   Genes: pdn:HMPREF9137_0605

7. Udp-N-Acetylmuramoyl-L-Alanyl-D-Glutamate:(L)-Meso-2,6-Diaminoheptanedioate Gamma-Ligase (Adp-Forming), EC 6.3.2.13
   ATP + meso-2,6-Diaminopimelate + UDP-N-acetylmuramoyl-L-alanyl-D-glutamate => UDP-N-acetylmuramoyl-L-alanyl-D-gamma-glutamyl-meso-2-6-diaminopimelate + ADP + Phosphate + H+  (cytosol)
   Genes: pmz:HMPREF0659_A5214 or smur:BWP33_05770

8. UDP-N-acetylmuramoyl-L-alanyl-D-glutamyl-meso-2,6-diaminopimeloyl-D-alanyl-D-alanine synthetase, EC 6.3.2.10, 6.3.2.15
   Ala-Ala + UDP-N-acetylmuramoyl-L-alanyl-D-gamma-glutamyl-meso-2-6-diaminopimelate + ATP <=> UDP-N-acetylmuramoyl-L-alanyl-D-glutamyl-6-carboxy-L-lysyl-D-alanyl- D-alanine + ADP + Phosphate + H+  (cytosol)
   Genes: hmo:HM1_1592 or pmz:HMPREF0659_A6237 or thu:AC731_011185

9. DAP-decarboxylase, EC 4.1.1.20
   H+ + meso-2,6-Diaminopimelate => CO2 + L-Lysine  (cytosol)
   Genes: pmz:HMPREF0659_A5894

Subsystem: Lysine biosynthesis